Cardiolipin Biosynthesis CL(12:0/i-12:0/a-15:0/18:0) (SMP0192866)

Organism: Homo sapiens
Category: Metabolite Pathway / Metabolic

Summary:
Cardiolipin (CL) is an important component of the inner mitochondrial membrane where it constitutes about 20% of the total lipid composition. It is essential for the optimal function of numerous enzymes that are involved in mitochondrial energy metabolism (Wikipedia). Cardiolipin biosynthesis occurs mainly in the mitochondria, but there also exists an alternative synthesis route for CDP-diacylglycerol that takes place in the endoplasmic reticulum. This second route may supplement this pathway. All membrane-localized enzymes are coloured dark green in the image. First, dihydroxyacetone phosphate (or glycerone phosphate) from glycolysis is used by the cytosolic enzyme glycerol-3-phosphate dehydrogenase [NAD(+)] to synthesize sn-glycerol 3-phosphate. Second, the mitochondrial outer membrane enzyme glycerol-3-phosphate acyltransferase esterifies an acyl-group to the sn-1 position of sn-glycerol 3-phosphate to form 1-acyl-sn-glycerol 3-phosphate (lysophosphatidic acid or LPA). Third, the enzyme 1-acyl-sn-glycerol-3-phosphate acyltransferase converts LPA into phosphatidic acid (PA or 1,2-diacyl-sn-glycerol 3-phosphate) by esterifying an acyl-group to the sn-2 position of the glycerol backbone. PA is then transferred to the inner mitochondrial membrane to continue cardiolipin synthesis. Fourth, magnesium-dependent phosphatidate cytidylyltransferase catalyzes the conversion of PA into CDP-diacylglycerol. Fifth, CDP-diacylglycerol--glycerol-3-phosphate 3-phosphatidyltransferase synthesizes phosphatidylglycerophosphate (PGP). Sixth, phosphatidylglycerophosphatase and protein-tyrosine phosphatase dephosphorylates PGP to form phosphatidylglycerol (PG). Last, cardiolipin synthase catalyzes the synthesis of cardiolipin by transferring a phosphatidyl group from a second CDP-diacylglycerol to PG. It requires a divalent metal cation cofactor.

Proteins:
Glycerol-3-phosphate dehydrogenase [NAD(+)], cytoplasmic (GPD1, P21695); 1-Acyl-sn-glycerol-3-phosphate acyltransferase epsilon (AGPAT5, Q9NUQ2); Phosphatidate cytidylyltransferase 2 (CDS2, O95674); CDP-diacylglycerol--glycerol-3-phosphate 3-phosphatidyltransferase, mitochondrial (PGS1, Q32NB8); Phosphatidylglycerophosphatase and protein-tyrosine phosphatase 1 (PTPMT1, Q8WUK0); Cardiolipin synthase (CRLS1, Q9UJA2); Glycerol-3-phosphate acyltransferase

Genes in the diagram:
GPAM

Metabolites:
Coenzyme A; Cytidine monophosphate; Cytidine triphosphate; Dihydroxyacetone phosphate; Glycerol 3-phosphate; Hydrogen Ion; Isododecanoyl-CoA; Lauroyl-CoA; LysoPA(12:0/0:0); NAD; NADH; PG(16:0/16:0); Phosphate; Pyrophosphate; Water

Reactions among these elements:
1. Dihydroxyacetone phosphate + NADH => Glycerol 3-phosphate + NAD; enzyme: Glycerol-3-phosphate dehydrogenase [NAD(+)], cytoplasmic (GPD1)
2. Lauroyl-CoA + Glycerol 3-phosphate => Coenzyme A + LysoPA(12:0/0:0); enzyme: Glycerol-3-phosphate acyltransferase (GPAM), glycerol-3-phosphate acyltransferase

References:
PMID 16678169, PMID 21173190, PMID 22409430, PMID 18238778, PMID 16460752, PMID 24549054, PMID 7772607, PMID 14702039, PMID 17974005